One subsystem of AGORA 1.03 Gordonia terrae C-6, a genome-scale metabolic model of Gordonia terrae C-6: 12 reactions and 14 genes.

- D-Erythrose 4-phosphate + Water + Nicotinamide adenine dinucleotide ⇌ 4-Phospho-D-erythronate + 2 proton + Nicotinamide adenine dinucleotide - reduced in the cytosol. Erythrose 4-phosphate dehydrogenase (EC 1.2.1.72), encoded by 1316928.3.peg.527.
- 4-Phospho-D-erythronate + Nicotinamide adenine dinucleotide ⇌ proton + Nicotinamide adenine dinucleotide - reduced + 2-Oxo-3-hydroxy-4-phosphobutanoate in the cytosol. Erythronate 4-phosphate (4per) dehydrogenase (EC 1.1.1.290), encoded by 1316928.3.peg.1948 or 1316928.3.peg.1956 or 1316928.3.peg.283 or 1316928.3.peg.4119 or 1316928.3.peg.861.
- L-glutamate(1-) + 2-Oxo-3-hydroxy-4-phosphobutanoate ⇌ 2-Oxoglutarate + O-Phospho-4-hydroxy-L-threonine in the cytosol. O-Phospho-4-hydroxy-L-threonine:2-oxoglutarate aminotransferase (EC 2.6.1.52), encoded by 1316928.3.peg.4477.
- Water + O-Phospho-4-hydroxy-L-threonine → 4-Hydroxy-L-threonine + hydrogenphosphate in the cytosol. 4-Hydroxy-L-threonine synthase (EC 4.2.3, 4.2.3.1), encoded by g.31992.CDS.2864.
- 1-deoxy-D-xylulose 5-phosphate + Nicotinamide adenine dinucleotide + O-Phospho-4-hydroxy-L-threonine → carbon dioxide + 2 Water + proton + Nicotinamide adenine dinucleotide - reduced + Pyridoxine 5-phosphate + hydrogenphosphate in the cytosol. Pyridoxine 5-phosphate synthase, no gene assigned.
- O2 + Pyridoxine 5-phosphate → Hydrogen peroxide + Pyridoxal 5-phosphate in the cytosol. Pyridoxine 5-Phosphate Oxidase, encoded by g.31992.CDS.4346 or g.31992.CDS.2539.
- Nicotinamide adenine dinucleotide + Pyridoxine 5-phosphate → proton + Nicotinamide adenine dinucleotide - reduced + Pyridoxal 5-phosphate in the cytosol. pyridoxine 5-phosphate oxidase (anaerboic, encoded by 1316928.3.peg.2351 or 1316928.3.peg.4475.
- Glyceraldehyde 3-phosphate + L-glutamine + D-ribulose 5-phosphate(2-) → L-glutamate(1-) + 3 Water + proton + hydrogenphosphate + Pyridoxal 5-phosphate in the cytosol. Pyridoxine biosynthesis glutamine amidotransferase, encoded by 1316928.3.peg.459.
- ATP + Pyridoxamine → ADP + proton + Pyridoxamine 5-phosphate in the cytosol. Pyridoxamine Kinase (EC 2.7.1.35), encoded by g.31992.CDS.2240.
- Water + O2 + Pyridoxamine 5-phosphate → Hydrogen peroxide + Ammonium + Pyridoxal 5-phosphate in the cytosol. Pyridoxamine 5-Phosphate Oxidase, encoded by 1316928.3.peg.2351 or 1316928.3.peg.4475.
- ATP + Pyridoxal → ADP + proton + Pyridoxal 5-phosphate in the cytosol. Pyridoxal Kinase (EC 2.7.1.35), encoded by g.31992.CDS.2240.
- ATP + Pyridoxine → ADP + proton + Pyridoxine 5-phosphate in the cytosol. Pyridoxine Kinase (EC 2.7.1.35), encoded by g.31992.CDS.2240.

Genes: g.31992.CDS.2864, 1316928.3.peg.527, 1316928.3.peg.4477, g.31992.CDS.4346, g.31992.CDS.2539, 1316928.3.peg.2351, 1316928.3.peg.4475, 1316928.3.peg.1948, 1316928.3.peg.1956, 1316928.3.peg.283, 1316928.3.peg.4119, 1316928.3.peg.861, 1316928.3.peg.459, g.31992.CDS.2240

Subsystem: Vitamin B6 metabolism